One subsystem of Achromobacter xylosoxidans GCA_023703405.1 (cristalzucsd/Achromobacter_xylosoxidans), a genome-scale metabolic model of Achromobacter xylosoxidans: 43 reactions and 42 genes.
The model file names no subsystems; reactions are grouped by the subsystem or pathway that their identifiers have in BiGG, VMH, KEGG or MetaCyc, so a group may be only a fragment of its pathway.

1. Acyl-CoA dehydrogenase (octadecanoyl-CoA)
   Stearoyl-CoA (n-C18:0CoA) + Flavin adenine dinucleotide oxidized <=> Flavin adenine dinucleotide reduced + Trans-Octadec-2-enoyl-CoA  (cytoplasm)
   Genes: G_MCM2575001__46__1

2. 3-hydroxyacyl-CoA dehydratase (3-hydroxyoctadecanoyl-CoA), EC 4.2.1.134, 4.2.1.17
   (S)-3-Hydroxyoctadecanoyl-CoA <=> Trans-Octadec-2-enoyl-CoA + H2O  (cytoplasm)
   Genes: G_MCM2575344__46__1 or G_MCM2575343__46__1 or G_MCM2574657__46__1 or G_MCM2571247__46__1 or G_MCM2571232__46__1 or G_MCM2570690__46__1 or G_MCM2574970__46__1 or G_MCM2574153__46__1 or G_MCM2573277__46__1 or G_MCM2575003__46__1 or G_MCM2575020__46__1 or G_MCM2571945__46__1

3. 3-cis-2-trans-enoyl-CoA isomerase, EC 5.3.3.8
   Octadecenoyl-CoA (n-C18:1CoA) <=> Trans-Octadec-2-enoyl-CoA  (cytoplasm)
   Genes: G_MCM2575003__46__1

4. Acyl-CoA dehydrogenase (dodecanoyl-CoA), EC 1.3.99.3, 1.3.99.-, 1.3.3.6, 1.3.8.8, 1.3.8.7
   Dodecanoyl-CoA (n-C12:0CoA) + Flavin adenine dinucleotide oxidized <=> Flavin adenine dinucleotide reduced + Trans-Dodec-2-enoyl-CoA  (cytoplasm)
   Genes: G_MCM2571234__46__1 or G_MCM2574155__46__1 or G_MCM2573770__46__1

5. 3-hydroxyacyl-CoA dehydratase (3-hydroxydodecanoyl-CoA), EC 4.2.1.17, 4.2.1.74
   (S)-3-Hydroxydodecanoyl-CoA <=> H2O + Trans-Dodec-2-enoyl-CoA  (cytoplasm)
   Genes: G_MCM2575344__46__1 or G_MCM2575343__46__1 or G_MCM2574657__46__1 or G_MCM2571247__46__1 or G_MCM2571232__46__1 or G_MCM2570690__46__1 or G_MCM2574970__46__1 or G_MCM2574153__46__1 or G_MCM2573277__46__1 or G_MCM2575003__46__1 or G_MCM2575020__46__1 or G_MCM2571945__46__1

6. Acyl-CoA dehydrogenase (octanoyl-CoA), EC 1.3.99.3, 1.3.99.-, 1.3.3.6, 1.3.8.8, 1.3.8.7
   Octanoyl-CoA (n-C8:0CoA) + Flavin adenine dinucleotide oxidized <=> Flavin adenine dinucleotide reduced + Trans-Oct-2-enoyl-CoA  (cytoplasm)
   Genes: G_MCM2571234__46__1 or G_MCM2574155__46__1 or G_MCM2573770__46__1

7. 3-hydroxyacyl-CoA dehydratase (3-hydroxyoctanoyl-CoA), EC 4.2.1.17, 4.2.1.74
   (S)-3-Hydroxyoctanoyl-CoA <=> H2O + Trans-Oct-2-enoyl-CoA  (cytoplasm)
   Genes: G_MCM2575344__46__1 or G_MCM2575343__46__1 or G_MCM2575343__46__1 or G_MCM2574657__46__1 or G_MCM2574657__46__1 or G_MCM2574657__46__1 or G_MCM2570690__46__1 or G_MCM2570690__46__1 or G_MCM2574153__46__1 or G_MCM2575003__46__1 or G_MCM2575005__46__1 or G_MCM2575020__46__1 or G_MCM2571945__46__1

8. Acyl-CoA dehydrogenase (hexanoyl-CoA), EC 1.3.99.3
   Hexanoyl-CoA (n-C6:0CoA) + Flavin adenine dinucleotide oxidized <=> Flavin adenine dinucleotide reduced + Trans-Hex-2-enoyl-CoA  (cytoplasm)
   Genes: G_MCM2575001__46__1

9. 3-hydroxyacyl-CoA dehydratase (3-hydroxyhexanoyl-CoA), EC 4.2.1.17, 4.2.1.74
   (S)-3-Hydroxyhexanoyl-CoA <=> Trans-Hex-2-enoyl-CoA + H2O  (cytoplasm)
   Genes: G_MCM2575344__46__1 or G_MCM2575343__46__1 or G_MCM2575343__46__1 or G_MCM2574657__46__1 or G_MCM2574657__46__1 or G_MCM2574657__46__1 or G_MCM2570690__46__1 or G_MCM2570690__46__1 or G_MCM2574153__46__1 or G_MCM2575003__46__1 or G_MCM2575005__46__1 or G_MCM2575020__46__1 or G_MCM2571945__46__1

10. Acyl-CoA dehydrogenase (decanoyl-CoA), EC 1.3.99.3
   Decanoyl-CoA (n-C10:0CoA) + Flavin adenine dinucleotide oxidized <=> Flavin adenine dinucleotide reduced + Trans-Dec-2-enoyl-CoA  (cytoplasm)
   Genes: G_MCM2575001__46__1

11. 3-hydroxyacyl-CoA dehydratase (3-hydroxydecanoyl-CoA), EC 4.2.1.17, 4.2.1.74
   (S)-3-Hydroxydecanoyl-CoA <=> Trans-Dec-2-enoyl-CoA + H2O  (cytoplasm)

12. Acyl-CoA dehydrogenase (tetradecanoyl-CoA), EC 1.3.99.3, 1.3.8.9, 1.3.99.-, 1.3.3.6, 1.3.8.8, 1.3.8.7
   Tetradecanoyl-CoA (n-C14:0CoA) + Flavin adenine dinucleotide oxidized <=> Flavin adenine dinucleotide reduced + Trans-Tetradec-2-enoyl-CoA  (cytoplasm)
   Genes: G_MCM2571234__46__1 or G_MCM2574155__46__1 or G_MCM2573770__46__1

13. 3-hydroxyacyl-CoA dehydratase (3-hydroxytetradecanoyl-CoA), EC 4.2.1.17, 4.2.1.74
   (S)-3-Hydroxytetradecanoyl-CoA <=> H2O + Trans-Tetradec-2-enoyl-CoA  (cytoplasm)

14. 3-cis-2-trans-enoyl-CoA isomerase, EC 5.3.3.8
   Tetradecenoyl-CoA (n-C14:1CoA) <=> Trans-Tetradec-2-enoyl-CoA  (cytoplasm)
   Genes: G_MCM2575003__46__1

15. 3-hydroxyacyl-CoA dehydrogenase (3-oxooctadecanoyl-CoA), peroxisomal, EC 1.1.1.35
   H+ + 3-Oxooctadecanoyl-CoA + Nicotinamide adenine dinucleotide - reduced <=> (S)-3-Hydroxyoctadecanoyl-CoA + Nicotinamide adenine dinucleotide  (cytoplasm)
   Genes: G_MCM2575338__46__1 or G_MCM2570678__46__1 or G_MCM2575005__46__1 or G_MCM2573813__46__1

16. Acetyl-CoA acyltransferase (hexadecanoyl-CoA), (r)
   3-Oxooctadecanoyl-CoA + Coenzyme A <=> Acetyl-CoA + Palmitoyl-CoA (n-C16:0CoA)  (cytoplasm)
   Genes: G_MCM2575002__46__1 or G_MCM2572500__46__1

17. Acetyl-CoA carboxylase, EC 6.4.1.2
   Acetyl-CoA + ATP + Bicarbonate => H+ + ADP + Phosphate + Malonyl CoA  (cytoplasm)
   Genes: (G_MCM2569534__46__1 and G_MCM2575499__46__1) or G_MCM2570847__46__1 or G_MCM2572680__46__1

18. Malonyl-CoA-ACP transacylase, EC 2.3.1.85, 2.3.1.86, 2.3.1.0, 2.3.1.39, 2.3.1.-
   Malonyl CoA + Acyl carrier protein <=> Malonyl-[acyl-carrier protein] + Coenzyme A  (cytoplasm)
   Genes: G_MCM2569520__46__1

19. Beta-ketoacyl-ACP synthase, EC 2.3.1.180, 2.3.1.85, 2.3.1.86, 2.3.1.179, 2.3.1.-, 2.3.1.41
   H+ + Acetyl-ACP + Malonyl-[acyl-carrier protein] => Acetoacetyl-ACP + CO2 + Acyl carrier protein  (cytoplasm)
   Genes: G_MCM2569517__46__1

20. Acetyl-CoA ACP transacylase, EC 2.3.1.180, 2.3.1.85, 2.3.1.86, 2.3.1.179, 2.3.1.-, 2.3.1.38, 2.3.1.41
   Acetyl-CoA + Acyl carrier protein <=> Acetyl-ACP + Coenzyme A  (cytoplasm)
   Genes: G_MCM2569517__46__1 or G_MCM2569521__46__1 or G_MCM2574888__46__1

21. Malonyl-ACP decarboxylase, EC 4.1.1.87
   H+ + Malonyl-[acyl-carrier protein] => Acetyl-ACP + CO2  (cytoplasm)
   Genes: G_MCM2569517__46__1

22. Beta-ketoacyl-ACP synthase (2), EC 2.3.1.180
   H+ + Acetyl-CoA + Malonyl-[acyl-carrier protein] => Acetoacetyl-ACP + Coenzyme A + CO2  (cytoplasm)
   Genes: G_MCM2569521__46__1

23. Acetyl-CoA C-acyltransferase (tetradecanoyl-CoA) (r), EC 2.3.1.9, 2.3.1.16, 2.3.1.155
   Acetyl-CoA + Tetradecanoyl-CoA (n-C14:0CoA) <=> 3-Oxohexadecanoyl-CoA + Coenzyme A  (cytoplasm)
   Genes: G_MCM2573110__46__1 or G_MCM2570720__46__1 or G_MCM2574154__46__1 or G_MCM2573284__46__1 or G_MCM2573323__46__1 or G_MCM2575484__46__1 or G_MCM2575002__46__1 or G_MCM2575006__46__1 or G_MCM2573769__46__1 or G_MCM2572500__46__1

24. 3-hydroxyacyl-CoA dehydrogenase (3-oxohexadecanoyl-CoA), EC 1.1.1.35, 1.1.1.211
   3-Oxohexadecanoyl-CoA + H+ + Nicotinamide adenine dinucleotide - reduced <=> Nicotinamide adenine dinucleotide + (S)-3-Hydroxyhexadecanoyl-CoA  (cytoplasm)
   Genes: G_MCM2575338__46__1 or G_MCM2570678__46__1 or G_MCM2574153__46__1 or G_MCM2574153__46__1 or G_MCM2575005__46__1 or G_MCM2573813__46__1

25. 3-hydroxyacyl-CoA dehydratase (3-hydroxyhexadecanoyl-CoA), EC 4.2.1.17, 4.2.1.74
   (S)-3-Hydroxyhexadecanoyl-CoA <=> H2O + Trans-Hexadec-2-enoyl-CoA  (cytoplasm)
   Genes: G_MCM2575003__46__1

26. Acyl-CoA dehydrogenase (hexadecanoyl-CoA), EC 1.3.99.3, 1.3.8.9, 1.3.99.-, 1.3.3.6, 1.3.8.8, 1.3.8.7
   Palmitoyl-CoA (n-C16:0CoA) + Flavin adenine dinucleotide oxidized <=> Flavin adenine dinucleotide reduced + Trans-Hexadec-2-enoyl-CoA  (cytoplasm)
   Genes: G_MCM2571234__46__1 or G_MCM2574155__46__1 or G_MCM2573770__46__1

27. 3-cis-2-trans-enoyl-CoA isomerase, EC 5.3.3.8
   Hexadecenoyl-CoA (n-C16:1CoA) <=> Trans-Hexadec-2-enoyl-CoA  (cytoplasm)
   Genes: G_MCM2575003__46__1

28. Acetyl-CoA C-acyltransferase (butanoyl-CoA) (r), EC 2.3.1.9, 2.3.1.16
   Acetyl-CoA + Butanoyl-CoA <=> 3-Oxohexanoyl-CoA + Coenzyme A  (cytoplasm)
   Genes: G_MCM2573110__46__1 or G_MCM2570720__46__1 or G_MCM2574154__46__1 or G_MCM2573284__46__1 or G_MCM2573323__46__1 or G_MCM2575484__46__1 or G_MCM2575002__46__1 or G_MCM2575006__46__1 or G_MCM2573769__46__1 or G_MCM2572500__46__1

29. 3-hydroxyacyl-CoA dehydrogenase (3-oxohexanoyl-CoA), EC 1.1.1.35, 1.1.1.211
   H+ + 3-Oxohexanoyl-CoA + Nicotinamide adenine dinucleotide - reduced <=> Nicotinamide adenine dinucleotide + (S)-3-Hydroxyhexanoyl-CoA  (cytoplasm)
   Genes: G_MCM2575338__46__1 or G_MCM2570678__46__1 or G_MCM2575005__46__1 or G_MCM2573813__46__1

30. Acetyl-CoA C-acyltransferase (hexanoyl-CoA) (r), EC 2.3.1.9
   Acetyl-CoA + Hexanoyl-CoA (n-C6:0CoA) <=> 3-Oxooctanoyl-CoA + Coenzyme A  (cytoplasm)
   Genes: G_MCM2572500__46__1

31. 3-hydroxyacyl-CoA dehydrogenase (3-oxooctanoyl-CoA), EC 1.1.1.35, 1.1.1.211
   H+ + 3-Oxooctanoyl-CoA + Nicotinamide adenine dinucleotide - reduced <=> Nicotinamide adenine dinucleotide + (S)-3-Hydroxyoctanoyl-CoA  (cytoplasm)
   Genes: G_MCM2575338__46__1 or G_MCM2570678__46__1 or G_MCM2574153__46__1 or G_MCM2575003__46__1 or G_MCM2575005__46__1 or G_MCM2573813__46__1

32. Acetyl-CoA C-acyltransferase (octanoyl-CoA) (r), EC 2.3.1.9, 2.3.1.16
   Acetyl-CoA + Octanoyl-CoA (n-C8:0CoA) <=> 3-Oxodecanoyl-CoA + Coenzyme A  (cytoplasm)
   Genes: G_MCM2573110__46__1 or G_MCM2570720__46__1 or G_MCM2574154__46__1 or G_MCM2573284__46__1 or G_MCM2573323__46__1 or G_MCM2575484__46__1 or G_MCM2575002__46__1 or G_MCM2575006__46__1 or G_MCM2573769__46__1 or G_MCM2572500__46__1

33. 3-hydroxyacyl-CoA dehydrogenase (3-oxodecanoyl-CoA), EC 1.1.1.35, 1.1.1.211
   H+ + 3-Oxodecanoyl-CoA + Nicotinamide adenine dinucleotide - reduced <=> Nicotinamide adenine dinucleotide + (S)-3-Hydroxydecanoyl-CoA  (cytoplasm)
   Genes: G_MCM2575338__46__1 or G_MCM2570678__46__1 or G_MCM2574153__46__1 or G_MCM2574153__46__1 or G_MCM2575005__46__1 or G_MCM2573813__46__1

34. Acetyl-CoA C-acyltransferase (decanoyl-CoA) (r), EC 2.3.1.9
   Acetyl-CoA + Decanoyl-CoA (n-C10:0CoA) <=> 3-Oxododecanoyl-CoA + Coenzyme A  (cytoplasm)
   Genes: G_MCM2572500__46__1

35. 3-hydroxyacyl-CoA dehydrogenase (3-oxododecanoyl-CoA), EC 1.1.1.35, 1.1.1.211
   H+ + 3-Oxododecanoyl-CoA + Nicotinamide adenine dinucleotide - reduced <=> Nicotinamide adenine dinucleotide + (S)-3-Hydroxydodecanoyl-CoA  (cytoplasm)
   Genes: G_MCM2575338__46__1 or G_MCM2570678__46__1 or G_MCM2574153__46__1 or G_MCM2574153__46__1 or G_MCM2575005__46__1 or G_MCM2573813__46__1

36. Acetyl-CoA C-acyltransferase (dodecanoyl-CoA) (r), EC 2.3.1.9, 2.3.1.16
   Acetyl-CoA + Dodecanoyl-CoA (n-C12:0CoA) <=> 3-Oxotetradecanoyl-CoA + Coenzyme A  (cytoplasm)
   Genes: G_MCM2573110__46__1 or G_MCM2570720__46__1 or G_MCM2574154__46__1 or G_MCM2573284__46__1 or G_MCM2573323__46__1 or G_MCM2575484__46__1 or G_MCM2575002__46__1 or G_MCM2575006__46__1 or G_MCM2573769__46__1 or G_MCM2572500__46__1

37. 3-hydroxyacyl-CoA dehydrogenase (3-oxotetradecanoyl-CoA), EC 1.1.1.35, 1.1.1.211
   H+ + 3-Oxotetradecanoyl-CoA + Nicotinamide adenine dinucleotide - reduced <=> Nicotinamide adenine dinucleotide + (S)-3-Hydroxytetradecanoyl-CoA  (cytoplasm)
   Genes: G_MCM2575338__46__1 or G_MCM2570678__46__1 or G_MCM2574153__46__1 or G_MCM2574153__46__1 or G_MCM2575005__46__1 or G_MCM2573813__46__1

38. Acetyl-CoA C-acetyltransferase, EC 2.3.1.9
   2 Acetyl-CoA <=> Acetoacetyl-CoA + Coenzyme A  (cytoplasm)
   Genes: G_MCM2572500__46__1

39. 3-hydroxyacyl-CoA dehydrogenase (acetoacetyl-CoA), EC 1.1.1.35
   H+ + Acetoacetyl-CoA + Nicotinamide adenine dinucleotide - reduced <=> (S)-3-Hydroxybutanoyl-CoA + Nicotinamide adenine dinucleotide  (cytoplasm)
   Genes: G_MCM2575338__46__1 or G_MCM2570678__46__1 or G_MCM2575005__46__1 or G_MCM2573813__46__1 or G_MCM2574153__46__1 or G_MCM2573405__46__1 or G_MCM2575003__46__1

40. 3-hydroxyacyl-CoA dehydratase (3-hydroxybutanoyl-CoA), EC 4.2.1.150, 4.2.1.17, 4.2.1.55
   (S)-3-Hydroxybutanoyl-CoA <=> H2O + Crotonoyl-CoA  (cytoplasm)
   Genes: G_MCM2575344__46__1 or G_MCM2575343__46__1 or G_MCM2575343__46__1 or G_MCM2574657__46__1 or G_MCM2574657__46__1 or G_MCM2574657__46__1 or G_MCM2570690__46__1 or G_MCM2570690__46__1 or G_MCM2574153__46__1 or G_MCM2575003__46__1 or G_MCM2575005__46__1 or G_MCM2575020__46__1 or G_MCM2571945__46__1

41. Acyl-CoA dehydrogenase (butanoyl-CoA)
   Flavin adenine dinucleotide reduced + Crotonoyl-CoA => Butanoyl-CoA + Flavin adenine dinucleotide oxidized  (cytoplasm)
   Genes: G_MCM2571693__46__1

42. Acyl-CoA dehydrogenase (butanoyl-CoA), EC 1.3.99.3, 1.3.8.1, 1.3.99.-, 1.3.3.6, 1.3.8.7
   Butanoyl-CoA + Flavin adenine dinucleotide oxidized => Flavin adenine dinucleotide reduced + Crotonoyl-CoA  (cytoplasm)
   Genes: G_MCM2571693__46__1 or G_MCM2573771__46__1

43. Acetyl-CoA:oxalate CoA-transferase
   Acetyl-CoA + Oxalate <=> Acetate + Oxalyl-CoA  (cytoplasm)
   Genes: G_MCM2575339__46__1

Subsystem: Membrane Lipid Metabolism